A KEGG organism pathway
Organism: Rhizobium leguminosarum bv. trifolii WSM1689 (Prokaryotes > Bacteria > Alphaproteobacteria > Rhizobium)
The steps and any description are KEGG's general ones. This genome's genes are matched to them by orthology.

Reactions:
  (2E)-5-Methylhexa-2,4-dienoyl-CoA => 3-Hydroxy-5-methylhex-4-enoyl-CoA. (2E)-5-Methylhexa-2,4-dienoyl-CoA + H2O <=> 3-Hydroxy-5-methylhex-4-enoyl-CoA (R08093, EC 4.2.1.17). Catalysed by enoyl-CoA hydratase: RLEG3_34365; 3-hydroxyacyl-CoA dehydrogenase / enoyl-CoA hydratase / 3-hydroxybutyryl-CoA epimerase: RLEG3_11110.
  3-Hydroxy-5-methylhex-4-enoyl-CoA => 5-Methyl-3-oxo-4-hexenoyl-CoA. 3-Hydroxy-5-methylhex-4-enoyl-CoA + NAD+ <=> 5-Methyl-3-oxo-4-hexenoyl-CoA + NADH + H+ (R08094, EC 1.1.1.35). Catalysed by 3-hydroxyacyl-CoA dehydrogenase / enoyl-CoA hydratase / 3-hydroxybutyryl-CoA epimerase: RLEG3_11110.
  cis-2-Methyl-5-isopropylhexa-2,5-dienoyl-CoA => 3-Hydroxy-2,6-dimethyl-5-methylene-heptanoyl-CoA. cis-2-Methyl-5-isopropylhexa-2,5-dienoyl-CoA + H2O <=> 3-Hydroxy-2,6-dimethyl-5-methylene-heptanoyl-CoA (R06411, EC 4.2.1.17). Catalysed by enoyl-CoA hydratase: RLEG3_34365; 3-hydroxyacyl-CoA dehydrogenase / enoyl-CoA hydratase / 3-hydroxybutyryl-CoA epimerase: RLEG3_11110.
  trans-2-Methyl-5-isopropylhexa-2,5-dienoyl-CoA => 3-Hydroxy-2,6-dimethyl-5-methylene-heptanoyl-CoA. trans-2-Methyl-5-isopropylhexa-2,5-dienoyl-CoA + H2O <=> 3-Hydroxy-2,6-dimethyl-5-methylene-heptanoyl-CoA (R06412, EC 4.2.1.17). Catalysed by enoyl-CoA hydratase: RLEG3_34365; 3-hydroxyacyl-CoA dehydrogenase / enoyl-CoA hydratase / 3-hydroxybutyryl-CoA epimerase: RLEG3_11110.

The pathway described above: Pinene, camphor and geraniol degradation - Rhizobium leguminosarum bv. trifolii WSM1689
KEGG pathway rlb00907
Class: Metabolism > Metabolism of terpenoids and polyketides
